Organism: Saccharomyces cerevisiae S288C
Source: YMDB

Reactions of these enzymes among the pathway's metabolites
1. PA(14:0/14:1(9Z)) + Hydrogen Ion + Cytidine triphosphate => Pyrophosphate + CDP-DG(14:0/14:1(9Z)); enzyme: Phosphatidate cytidylyltransferase (CDS1), Phosphatidate cytidylyltransferase, mitochondrial (TAM41)
2. CDP-DG(14:0/14:1(9Z)) + Glycerol 3-phosphate => PGP(16:0/16:0) + Hydrogen Ion + Cytidine monophosphate; enzyme: CDP-diacylglycerol--glycerol-3-phosphate 3-phosphatidyltransferase (PGS1)
3. PGP(16:0/16:0) + water => phosphate + PG(16:0/16:0); enzyme: Phosphatidylglycerophosphatase GEP4, mitochondrial (GEP4)
4. PG(16:0/16:0) + CDP-DG(18:0/24:1(11Z)) => Cytidine monophosphate + Hydrogen Ion + CL(14:0/14:1(9Z)/18:0/24:1(11Z)); enzyme: Cardiolipin synthase (CRD1)
5. CL(14:0/14:1(9Z)/18:0/24:1(11Z)) => 1-MLCL(0:0/14:0/14:1(9Z)/18:0); enzyme: Cld1p (N1P9W4)
6. 2-MLCL(14:0/14:1(9Z)/18:0/0:0) => CL(14:0/14:1(9Z)/18:0/24:1(11Z)); enzyme: Taz1p (N1NWI7)

Proteins
Probable 1-acyl-sn-glycerol-3-phosphate acyltransferase (SLC1, YDL052C, P33333); Glycerol-3-phosphate O-acyltransferase 1 (GPT1, YBL011W, P32784); Glycerol-3-phosphate O-acyltransferase 2 (GPT2, YKR067W, P36148); Lysophospholipid acyltransferase (ALE1, YOR175C, Q08548); CDP-diacylglycerol--glycerol-3-phosphate 3-phosphatidyltransferase (PGS1, YCL004W, P25578); Phosphatidate cytidylyltransferase (CDS1, YBR029C, P38221); Cardiolipin synthase (CRD1, YDL142C, Q07560); Lipase 5 (TGL5, YOR081C, Q12043); Lipase 4 (TGL4, YKR089C, P36165); Phosphatidylglycerophosphatase GEP4, mitochondrial (GEP4, YHR100C, P38812); Taz1p (N1NWI7); Cld1p (N1P9W4); Mitochondrial distribution and morphology protein 35 (MDM35, YKL053C-A, O60200); Mitochondrial distribution and morphology protein 10 (MDM10, YAL010C, P18409); Maintenance of mitochondrial morphology protein 1 (MMM1, YLL006W, P41800); Mitochondrial distribution and morphology protein 34 (MDM34, YGL219C, P53083); Phosphatidate cytidylyltransferase, mitochondrial (TAM41, YGR046W, P53230); Protein UPS1, mitochondrial (UPS1, YLR193C, Q05776); Lysophosphatidic acid:oleoyl-CoA acyltransferase 1 (LOA1, YPR139C, Q06508); Mitochondrial distribution and morphology protein 12 (MDM12, YOL009C, Q92328)

Metabolites
Coenzyme A; Glycerol 3-phosphate; Pyrophosphate; LPA(16:0/0:0); Cytidine triphosphate; Palmityl-CoA; Dihydroxyacetone phosphate; Cytidine monophosphate; NADPH; NADP; hexadec-2-enoyl-CoA; palmitoyl-CoA; hydron; water; phosphate; PA(16:0/16:1(9Z)); CL(14:0/14:1(9Z)/18:0/24:1(11Z)); 1-MLCL(0:0/14:0/14:1(9Z)/18:0); 2-MLCL(14:0/14:1(9Z)/18:0/0:0); CDP-DG(14:0/14:1(9Z)); CDP-DG(18:0/24:1(11Z)); PA(14:0/14:1(9Z)); PGP(16:0/16:0); PG(16:0/16:0); Glycerone phosphate

Pathway: Cardiolipin Biosynthesis CL(14:0/14:1(9Z)/18:0/24:1(11Z)) (PW008607)